RNA polymerase - Treponema pallidum subsp. pertenue SamoaD
KEGG pathway tpm03020
Organism: Treponema pallidum subsp. pertenue SamoaD (Prokaryotes > Bacteria > Spirochaetota > Treponema)
The steps and any description are KEGG's general ones. This genome's genes are matched to them by orthology.
Class: Genetic Information Processing > Transcription

Genes
rpoB (TPESAMD_0241): DNA-directed RNA polymerase subunit beta [K03043; EC 2.7.7.6]
rpoC (TPESAMD_0242): DNA-directed RNA polymerase subunit beta prime [K03046; EC 2.7.7.6]
rpoA (TPESAMD_0212): DNA-directed RNA polymerase subunit alpha [K03040; EC 2.7.7.6]
rpoZ (TPESAMD_0701): putative DNA-directed RNA polymerase subunit omega [K03060; EC 2.7.7.6]
